One subsystem of Path2Models BMID000000141100, a genome-scale metabolic model of Dickeya dadantii (strain Ech703): 22 reactions and 19 genes.
The model assigns no subsystems; reactions are grouped by the KEGG pathway of their KEGG reaction, so a group may be only a fragment of its pathway. Arrows are two-way because the pipeline did not curate directions.

1. succinyl-CoA:acetoacetate CoA-transferase, EC 2.8.3.5
   acetoacetate + succinyl-CoA(5-) ⇌ acetoacetyl-CoA(4-) + succinate(2-)  (intracellular)
   Genes: Dd703_1375

2. Acetyl-CoA:acetyl-CoA C-acetyltransferase, EC 2.3.1.16, 2.3.1.9
   CoA + acetoacetyl-CoA(4-) ⇌ 2 acetyl-CoA(4-)  (intracellular)
   Genes: Dd703_1373 or Dd703_1378

3. acetyl-CoA:propanoyl-CoA 2-C-acetyltransferase, EC 2.3.1.16, 2.3.1.9
   CoA + 2-methylacetoacetyl-CoA(4-) ⇌ acetyl-CoA(4-) + propionyl-CoA(4-)  (intracellular)
   Genes: Dd703_2598 or Dd703_3748

4. (2S,3S)-3-Hydroxy-2-methylbutanoyl-CoA hydro-liase, EC 4.2.1.17
   H2O + 2-methylbut-2-enoyl-CoA ⇌ (2S,3S)-3-hydroxy-2-methylbutanoyl-CoA(4-)  (intracellular)
   Genes: Dd703_2597 or Dd703_3747

5. (2S,3S)-3-hydroxy-2-methylbutanoyl-CoA:NAD+ oxidoreductase, EC 1.1.1.178, 1.1.1.35
   H(+) + NADH(2-) + 2-methylacetoacetyl-CoA(4-) ⇌ (2S,3S)-3-hydroxy-2-methylbutanoyl-CoA(4-) + NAD(+)  (intracellular)
   Genes: Dd703_2597 or Dd703_3747

6. enzyme N6-(dihydrolipoyl)lysine:NAD+ oxidoreductase, EC 1.8.1.4
   H(+) + NADH(2-) + Enzyme N6-(lipoyl)lysine ⇌ dihydrolipoylprotein + NAD(+)  (intracellular)
   Genes: Dd703_0676 or Dd703_1144 or Dd703_1145 or Dd703_0674 or Dd703_0675

7. (S)-2-methylbutanoyl-CoA:enzyme N6-(dihydrolipoyl)lysine S-(2-methylbutanoyl)transferase, EC 2.3.1.168
   dihydrolipoylprotein + 2-methylbutanoyl-CoA ⇌ CoA + [Dihydrolipoyllysine-residue (2-methylpropanoyl)transferase] S-(2-methylbutanoyl)dihydrolipoyllysine  (intracellular)
   Genes: Dd703_0676

8. R07604, EC 1.2.4.4
   H(+) + [Dihydrolipoyllysine-residue (2-methylpropanoyl)transferase] S-(2-methylbutanoyl)dihydrolipoyllysine + Thiamine diphosphate ⇌ 2-Methyl-1-hydroxybutyl-TPP + Enzyme N6-(lipoyl)lysine  (intracellular)
   Genes: Dd703_0676

9. R07603, EC 1.2.4.4
   2 H(+) + (S)-3-methyl-2-oxovalerate + Thiamine diphosphate ⇌ CO(2) + 2-Methyl-1-hydroxybutyl-TPP  (intracellular)
   Genes: Dd703_0676

10. 3-Hydroxy-2-methylpropanoate:NAD+ oxidoreductase, EC 1.1.1.31, 1.1.1.35
   3-hydroxy-2-isobutyrate + NAD(+) ⇌ H(+) + NADH(2-) + (S)-methylmalonate semialdehyde  (intracellular)
   Genes: Dd703_2597 or Dd703_3747 or MetaCyc_GHJU_858_MONOMER

11. L-3-amino-isobutanoate:2-oxoglutarate aminotransferase, EC 2.6.1.22
   2-oxoglutarate + (S)-3-aminoisobutyric acid zwitterion ⇌ L-glutamate + (S)-methylmalonate semialdehyde  (intracellular)
   Genes: MetaCyc_GHJU_1824_MONOMER

12. L-Valine:2-oxoglutarate aminotransferase, EC 2.6.1.42, 2.6.1.6
   3-methyl-2-oxobutanoate + L-glutamate ⇌ L-valine zwitterion + 2-oxoglutarate  (intracellular)
   Genes: Dd703_3774 or Dd703_0050 or Dd703_2553 or MetaCyc_GHJU_3861_MONOMER

13. L-Isoleucine:2-oxoglutarate aminotransferase, EC 2.6.1.42, 2.6.1.67
   2-oxoglutarate + L-isoleucine zwitterion ⇌ (S)-3-methyl-2-oxovalerate + L-glutamate  (intracellular)
   Genes: Dd703_3774 or MetaCyc_GHJU_3861_MONOMER

14. L-Isoleucine:oxygen oxidoreductase (deaminating), EC 1.4.3.2
   H2O + L-isoleucine zwitterion + dioxygen ⇌ NH4(+) + hydrogen peroxide + (S)-3-methyl-2-oxovalerate  (intracellular)
   Genes: Dd703_3774

15. L-leucine:NAD+ oxidoreductase (deaminating), EC 1.4.1.9
   H(+) + NADH(2-) + NH4(+) + 4-methyl-2-oxopentanoate ⇌ L-leucine zwitterion + H2O + NAD(+)  (intracellular)
   Genes: Dd703_3774

16. L-Leucine:2-oxoglutarate aminotransferase, EC 2.6.1.42, 2.6.1.6, 2.6.1.67
   4-methyl-2-oxopentanoate + L-glutamate ⇌ L-leucine zwitterion + 2-oxoglutarate  (intracellular)
   Genes: Dd703_3774 or MetaCyc_GHJU_3861_MONOMER

17. L-Valine:NAD+ oxidoreductase(deaminating), EC 1.4.1.23, 1.4.1.9
   H(+) + NADH(2-) + NH4(+) + 3-methyl-2-oxobutanoate ⇌ L-valine zwitterion + H2O + NAD(+)  (intracellular)
   Genes: Dd703_0050 or Dd703_2553 or Dd703_3774

18. (S)-3-Hydroxyisobutyryl-CoA hydro-lyase, EC 4.2.1.17
   H2O + methacrylyl-CoA ⇌ (S)-3-hydroxyisobutyryl-CoA  (intracellular)
   Genes: Dd703_2597 or Dd703_3747

19. 2-methylpropanoyl-CoA:(acceptor) 2,3-oxidoreductase, EC 1.3.8.1, 1.3.8.7, 1.3.99.-, 1.3.99.12
   AH2 + methacrylyl-CoA ⇌ isobutyryl-CoA + an oxidized electron acceptor  (intracellular)
   Genes: Dd703_3095

20. (S)-2-methylbutanoyl-CoA:acceptor 2,3-oxidoreductase, EC 1.3.8.1, 1.3.8.7, 1.3.99.12, 1.3.99.2, 1.3.99.3
   AH2 + 2-methylbut-2-enoyl-CoA ⇌ 2-methylbutanoyl-CoA + an oxidized electron acceptor  (intracellular)
   Genes: Dd703_3095

21. 3-methylbutanoyl-CoA:(acceptor) 2,3-oxidoreductase, EC 1.3.8.4, 1.3.8.7, 1.3.99.10, 1.3.99.3
   H(+) + isovaleryl-CoA + FAD ⇌ H(+) + FADH2 + 3-methylbut-2-enoyl-CoA  (intracellular)
   Genes: Dd703_3095

22. 3-Hydroxyisopentyl-CoA hydro-lyase, EC 4.2.1.17
   H2O + 3-methylbut-2-enoyl-CoA ⇌ 3-hydroxyisovaleryl-CoA  (intracellular)
   Genes: Dd703_2597 or Dd703_3747

Subsystem: Valine, leucine and isoleucine degradation